# Metabolic pathways - Sinorhizobium meliloti AK83 (part 5 of 9)
KEGG pathway smk01100
Organism: Sinorhizobium meliloti AK83 (Prokaryotes > Bacteria > Alphaproteobacteria > Sinorhizobium)
Derived from the reference map by orthology, which does not show that the pathway is active here.

## De novo pyrimidine biosynthesis, glutamine (+ PRPP) => UMP (module M00051, partly present)
Step 5: Orotate + 5-Phospho-alpha-D-ribose 1-diphosphate <=> Orotidine 5'-phosphate. Orotidine 5'-phosphate + Diphosphate <=> Orotate + 5-Phospho-alpha-D-ribose 1-diphosphate (R01870, EC 2.4.2.10). Catalysed by orotate phosphoribosyltransferase: Sinme_0119.
Step 6: Orotidine 5'-phosphate <=> UMP. Orotidine 5'-phosphate <=> UMP + CO2 (R00965, EC 4.1.1.23). Catalysed by orotidine-5'-phosphate decarboxylase: Sinme_3662.

## Ubiquinone biosynthesis, prokaryotes, chorismate (+ polyprenyl-PP) => ubiquinol (module M00117, partly present)
Step 1: Chorismate <=> 4-Hydroxybenzoate. Reaction R01302. No gene is listed for this step.
Step 2: 4-Hydroxybenzoate + all-trans-Polyprenyl diphosphate <=> 4-Hydroxy-3-polyprenylbenzoate. all-trans-Polyprenyl diphosphate + 4-Hydroxybenzoate <=> 4-Hydroxy-3-polyprenylbenzoate + Diphosphate (R05000, EC 2.5.1.39). Catalysed by 4-hydroxybenzoate polyprenyltransferase: Sinme_0571.
Step 3: 4-Hydroxy-3-polyprenylbenzoate <=> 2-Polyprenylphenol. 2-Polyprenylphenol + CO2 <=> 4-Hydroxy-3-polyprenylbenzoate (R04985, EC 4.1.1.98). Catalysed by flavin prenyltransferase: Sinme_4032.
Step 4: 2-Polyprenylphenol <=> 2-Polyprenyl-6-hydroxyphenol. Reaction R08768. No gene is listed for this step.
Step 5: 2-Polyprenyl-6-hydroxyphenol <=> 2-Polyprenyl-6-methoxyphenol. 2-Polyprenyl-6-hydroxyphenol + S-Adenosyl-L-methionine <=> 2-Polyprenyl-6-methoxyphenol + S-Adenosyl-L-homocysteine (R08769, EC 2.1.1.222). Catalysed by 2-polyprenyl-6-hydroxyphenyl methylase / 3-demethylubiquinone-9 3-methyltransferase: Sinme_2670.
Step 6: 2-Polyprenyl-6-methoxyphenol <=> 2-Methoxy-6-all-trans-polyprenyl-1,4-benzoquinol. 2-Polyprenyl-6-methoxyphenol + Oxygen <=> 2-Methoxy-6-all-trans-polyprenyl-1,4-benzoquinol + H2O (R12658, EC 1.14.13.-). Catalysed by 2-octaprenyl-6-methoxyphenol hydroxylase: Sinme_1577, Sinme_3183.
Step 7: 2-Methoxy-6-all-trans-polyprenyl-1,4-benzoquinol <=> 5-Methoxy-2-methyl-3-(all-trans-polyprenyl)benzene-1,4-diol. S-Adenosyl-L-methionine + 2-Methoxy-6-all-trans-polyprenyl-1,4-benzoquinol <=> S-Adenosyl-L-homocysteine + 5-Methoxy-2-methyl-3-(all-trans-polyprenyl)benzene-1,4-diol (R09737, EC 2.1.1.201). Catalysed by demethylmenaquinone methyltransferase / 2-methoxy-6-polyprenyl-1,4-benzoquinol methylase: Sinme_3695.
Step 8: 5-Methoxy-2-methyl-3-(all-trans-polyprenyl)benzene-1,4-diol <=> 3-Demethylubiquinol. Reaction R12067. No gene is listed for this step.
Step 9: 3-Demethylubiquinol <=> Ubiquinol. S-Adenosyl-L-methionine + 3-Demethylubiquinol <=> S-Adenosyl-L-homocysteine + Ubiquinol (R12657, EC 2.1.1.64). Catalysed by 2-polyprenyl-6-hydroxyphenyl methylase / 3-demethylubiquinone-9 3-methyltransferase: Sinme_2670.

## Pyrimidine deoxyribonucleotide biosynthesis, UDP => dTTP (module M00938, partly present)
Step 1: UDP <=> dUDP. Reaction R02018 (Sinme_1450), as in step 7 of module M00053.
Step 2: dUDP <=> dUTP. Reaction R02331 (Sinme_0961), as in step 8 of module M00053.
Step 3: dUTP <=> dUMP. dUTP + H2O <=> dUMP + Diphosphate (R02100, EC 3.6.1.23). Catalysed by dUTP diphosphatase: Sinme_3675.
Step 4: dUMP <=> dTMP. dUMP + 5,10-Methylenetetrahydrofolate <=> Dihydrofolate + dTMP (R02101, EC 2.1.1.45). Catalysed by thymidylate synthase: Sinme_2106.
Step 5: dTMP <=> dTDP. ATP + dTMP <=> ADP + dTDP (R02094, EC 2.7.4.9). Catalysed by dTMP kinase: Sinme_1503.
Step 6: dTDP <=> dTTP. ATP + dTDP <=> ADP + dTTP (R02093, EC 2.7.4.6). Catalysed by nucleoside-diphosphate kinase: Sinme_0961.

## Pyridoxal phosphate biosynthesis, erythrose-4P => pyridoxal-P (module M00124, partly present)
Step 1: D-Erythrose 4-phosphate <=> 4-Phospho-D-erythronate. Reaction R01825. No gene is listed for this step.
Step 2: 4-Phospho-D-erythronate <=> 2-Oxo-3-hydroxy-4-phosphobutanoate. Reaction R04210. No gene is listed for this step.
Step 3: 2-Oxo-3-hydroxy-4-phosphobutanoate <=> O-Phospho-4-hydroxy-L-threonine. O-Phospho-4-hydroxy-L-threonine + 2-Oxoglutarate <=> 2-Oxo-3-hydroxy-4-phosphobutanoate + L-Glutamate (R05085, EC 2.6.1.52). Catalysed by phosphoserine aminotransferase: Sinme_2786.
Step 4: O-Phospho-4-hydroxy-L-threonine <=> 2-Amino-3-oxo-4-phosphonooxybutyrate. O-Phospho-4-hydroxy-L-threonine + NAD+ <=> 2-Amino-3-oxo-4-phosphonooxybutyrate + NADH + H+ (R05681, EC 1.1.1.262). Catalysed by 4-hydroxythreonine-4-phosphate dehydrogenase: Sinme_0947, Sinme_4271.
Step 5: 2-Amino-3-oxo-4-phosphonooxybutyrate <=> 3-Amino-2-oxopropyl phosphate. 2-Amino-3-oxo-4-phosphonooxybutyrate <=> 3-Amino-2-oxopropyl phosphate + CO2 (R07406, EC 1.1.1.262). Catalysed by 4-hydroxythreonine-4-phosphate dehydrogenase: Sinme_0947, Sinme_4271.
Step 6: 3-Amino-2-oxopropyl phosphate <=> Pyridoxine phosphate. 3-Amino-2-oxopropyl phosphate + 1-Deoxy-D-xylulose 5-phosphate <=> Pyridoxine phosphate + Orthophosphate + 2 H2O (R05838, EC 2.6.99.2). Catalysed by pyridoxine 5-phosphate synthase: Sinme_2063.
Step 7: Pyridoxine phosphate <=> Pyridoxal phosphate. Pyridoxine phosphate + Oxygen <=> Hydrogen peroxide + Pyridoxal phosphate (R00278, EC 1.4.3.5). Catalysed by pyridoxamine 5'-phosphate oxidase: Sinme_0602.

## Thiamine biosynthesis, prokaryotes, AIR (+ DXP/glycine) => TMP/TPP (module M00895, partly present)
Step 1: Sulfur-carrier protein <=> Adenylyl-[sulfur-carrier protein]. Reaction R07459. No gene is listed for this step.
Step 2: Adenylyl-[sulfur-carrier protein] <=> Thiocarboxy-[sulfur-carrier protein]. Reaction R07461. No gene is listed for this step.
Step 3: New starting compound: Glycine <=> Iminoglycine. Glycine + Oxygen <=> Iminoglycine + Hydrogen peroxide (R07463, EC 1.4.3.19). Catalysed by glycine oxidase: Sinme_4215, Sinme_4547.
Step 4: 1-Deoxy-D-xylulose 5-phosphate + Iminoglycine + Thiocarboxy-[sulfur-carrier protein] <=> 2-[(2R,5Z)-2-Carboxy-4-methylthiazol-5(2H)-ylidene]ethyl phosphate. 1-Deoxy-D-xylulose 5-phosphate + Iminoglycine + Thiocarboxy-[sulfur-carrier protein] <=> 2-[(2R,5Z)-2-Carboxy-4-methylthiazol-5(2H)-ylidene]ethyl phosphate + Sulfur-carrier protein + 2 H2O (R10247, EC 2.8.1.10). Catalysed by thiazole synthase: Sinme_4213.
Step 5: 2-[(2R,5Z)-2-Carboxy-4-methylthiazol-5(2H)-ylidene]ethyl phosphate <=> 2-(2-Carboxy-4-methylthiazol-5-yl)ethyl phosphate. Reaction R09977. No gene is listed for this step.
Step 6: New starting compound: Aminoimidazole ribotide <=> 4-Amino-2-methyl-5-(phosphooxymethyl)pyrimidine. Aminoimidazole ribotide + S-Adenosyl-L-methionine <=> 4-Amino-2-methyl-5-(phosphooxymethyl)pyrimidine + 5'-Deoxyadenosine + L-Methionine + Formate + CO (R03472, EC 4.1.99.17). Catalysed by phosphomethylpyrimidine synthase: Sinme_4216.
Step 7: 4-Amino-2-methyl-5-(phosphooxymethyl)pyrimidine <=> 4-Amino-5-hydroxymethyl-2-methylpyrimidine diphosphate. ATP + 4-Amino-2-methyl-5-(phosphooxymethyl)pyrimidine <=> ADP + 4-Amino-5-hydroxymethyl-2-methylpyrimidine diphosphate (R04509, EC 2.7.4.7). Catalysed by hydroxymethylpyrimidine/phosphomethylpyrimidine kinase: Sinme_4627.
Step 8: 4-Amino-5-hydroxymethyl-2-methylpyrimidine diphosphate + 2-(2-Carboxy-4-methylthiazol-5-yl)ethyl phosphate <=> Thiamin monophosphate. 4-Amino-5-hydroxymethyl-2-methylpyrimidine diphosphate + 2-(2-Carboxy-4-methylthiazol-5-yl)ethyl phosphate <=> Thiamin monophosphate + Diphosphate + CO2 (R10712, EC 2.5.1.3). Catalysed by thiamine-phosphate pyrophosphorylase: Sinme_2835, Sinme_4212.
Step 9: Thiamin monophosphate <=> Thiamin diphosphate. Reaction R00617. No gene is listed for this step.

## Methylcitrate cycle (module M00982, partly present)
Step 1: Oxaloacetate + Propanoyl-CoA <=> 2-Methylcitrate. Reaction R00931. No gene is listed for this step.
Step 2: 2-Methylcitrate <=> 2-Methyl-trans-aconitate. Reaction R11263. No gene is listed for this step.
Step 3: 2-Methyl-trans-aconitate <=> (Z)-But-2-ene-1,2,3-tricarboxylate. Reaction R11264. No gene is listed for this step.
Step 4: (Z)-But-2-ene-1,2,3-tricarboxylate <=> (2S,3R)-3-Hydroxybutane-1,2,3-tricarboxylate. (2S,3R)-3-Hydroxybutane-1,2,3-tricarboxylate <=> (Z)-But-2-ene-1,2,3-tricarboxylate + H2O (R04425, EC 4.2.1.99). Catalysed by aconitate hydratase A / 2-methylisocitrate dehydratase: Sinme_3226.
Step 5: (2S,3R)-3-Hydroxybutane-1,2,3-tricarboxylate <=> Succinate. (2S,3R)-3-Hydroxybutane-1,2,3-tricarboxylate <=> Pyruvate + Succinate (R00409, EC 4.1.3.30). Catalysed by isocitrate/methylisocitrate lyase: Sinme_0415.
Step 6: Succinate <=> Fumarate. Reaction R02164 (Sinme_3123, Sinme_3122, Sinme_3125, Sinme_3124), as in step 8 of module M00009.
Step 7: Fumarate <=> (S)-Malate. Reaction R01082 (Sinme_1764), as in step 9 of module M00009.
Step 8: (S)-Malate <=> Oxaloacetate. Reaction R00342 (Sinme_3109), as in step 10 of module M00009.

## GABA (gamma-Aminobutyrate) shunt (module M00027, partly present)
Step 1: L-Glutamate <=> 4-Aminobutanoate. Reaction R00261. No gene is listed for this step.
Step 2: 4-Aminobutanoate <=> Succinate semialdehyde. 4-Aminobutanoate + 2-Oxoglutarate <=> Succinate semialdehyde + L-Glutamate (R01648, EC 2.6.1.19). Catalysed by 4-aminobutyrate aminotransferase: Sinme_4852. Alternatively: 4-Aminobutanoate + Pyruvate <=> Succinate semialdehyde + L-Alanine (R10178, EC 2.6.1.96). Catalysed by 4-aminobutyrate---pyruvate transaminase: Sinme_3799.
Step 3: Succinate semialdehyde <=> Succinate. Succinate semialdehyde + NAD+ + H2O <=> Succinate + NADH + H+ (R00713, EC 1.2.1.16). Catalysed by succinate-semialdehyde dehydrogenase / glutarate-semialdehyde dehydrogenase: Sinme_3346, Sinme_3800, Sinme_4853, Sinme_5355, Sinme_6365. Alternatively: Succinate semialdehyde + NADP+ + H2O <=> Succinate + NADPH + H+ (R00714, EC 1.2.1.16, 1.2.1.79). Catalysed by succinate-semialdehyde dehydrogenase / glutarate-semialdehyde dehydrogenase: Sinme_3346, Sinme_3800, Sinme_4853, Sinme_5355, Sinme_6365.

## Assimilatory sulfate reduction, sulfate => H2S (module M00176, partly present)
Step 1: Sulfate <=> Adenylyl sulfate. ATP + Sulfate <=> Diphosphate + Adenylyl sulfate (R00529, EC 2.7.7.4). Catalysed by bifunctional enzyme CysN/CysC: Sinme_4972, Sinme_6330; sulfate adenylyltransferase subunit 1: Sinme_0652; sulfate adenylyltransferase subunit 2: Sinme_0653, Sinme_4973, Sinme_6331.
Step 2: Adenylyl sulfate <=> 3'-Phosphoadenylyl sulfate. ATP + Adenylyl sulfate <=> ADP + 3'-Phosphoadenylyl sulfate (R00509, EC 2.7.1.25). Catalysed by bifunctional enzyme CysN/CysC: Sinme_4972, Sinme_6330.
Step 3: 3'-Phosphoadenylyl sulfate <=> Sulfite. Thioredoxin + 3'-Phosphoadenylyl sulfate <=> Thioredoxin disulfide + Sulfite + Adenosine 3',5'-bisphosphate (R02021, EC 1.8.4.8). Catalysed by phosphoadenosine phosphosulfate reductase: Sinme_0654.
Step 4: Sulfite <=> Hydrogen sulfide. Hydrogen sulfide + 3 NADP+ + 3 H2O <=> Sulfite + 3 NADPH + 3 H+ (R00858, EC 1.8.1.2). Catalysed by sulfite reductase (NADPH) hemoprotein beta-component: Sinme_1272.

## Methionine degradation (module M00035, partly present)
Step 1: L-Methionine <=> S-Adenosyl-L-methionine. Orthophosphate + Diphosphate + S-Adenosyl-L-methionine <=> ATP + L-Methionine + H2O (R00177, EC 2.5.1.6). Catalysed by S-adenosylmethionine synthetase: Sinme_0044.
Step 2: S-Adenosyl-L-methionine <=> S-Adenosyl-L-homocysteine. Reaction R04858. No gene is listed for this step.
Step 3: S-Adenosyl-L-homocysteine <=> L-Homocysteine. S-Adenosyl-L-homocysteine + H2O <=> Adenosine + L-Homocysteine (R00192, EC 3.13.2.1). Catalysed by adenosylhomocysteinase: Sinme_3370.
Step 4: L-Serine + L-Homocysteine <=> L-Cystathionine. L-Serine + L-Homocysteine <=> L-Cystathionine + H2O (R01290, EC 4.2.1.22). Catalysed by cystathionine beta-synthase: Sinme_6864.

## CMP-KDO biosynthesis, ribulose-5P => CMP-KDO (module M00063, partly present)
Step 1: D-Ribulose 5-phosphate <=> D-Arabinose 5-phosphate. D-Arabinose 5-phosphate <=> D-Ribulose 5-phosphate (R01530, EC 5.3.1.13). Catalysed by arabinose-5-phosphate isomerase: Sinme_0215, Sinme_5202.
Step 2: D-Arabinose 5-phosphate <=> 3-Deoxy-D-manno-octulosonate 8-phosphate. 3-Deoxy-D-manno-octulosonate 8-phosphate + Orthophosphate <=> Phosphoenolpyruvate + D-Arabinose 5-phosphate + H2O (R03254, EC 2.5.1.55). Catalysed by 2-dehydro-3-deoxyphosphooctonate aldolase (KDO 8-P synthase): Sinme_1242.
Step 3: 3-Deoxy-D-manno-octulosonate 8-phosphate <=> 3-Deoxy-D-manno-octulosonate. Reaction R03350. No gene is listed for this step.
Step 4: 3-Deoxy-D-manno-octulosonate <=> CMP-3-deoxy-D-manno-octulosonate. CTP + 3-Deoxy-D-manno-octulosonate <=> Diphosphate + CMP-3-deoxy-D-manno-octulosonate (R03351, EC 2.7.7.38). Catalysed by 3-deoxy-manno-octulosonate cytidylyltransferase (CMP-KDO synthetase): Sinme_3550.

## Pantothenate biosynthesis, valine/L-aspartate => pantothenate (module M00119, partly present)
Step 1: L-Valine <=> 3-Methyl-2-oxobutanoic acid. Reaction R01214 (Sinme_0681, Sinme_3548), as in step 5 of module M00019.
Step 2: 3-Methyl-2-oxobutanoic acid <=> 2-Dehydropantoate. 5,10-Methylenetetrahydrofolate + 3-Methyl-2-oxobutanoic acid + H2O <=> Tetrahydrofolate + 2-Dehydropantoate (R01226, EC 2.1.2.11). Catalysed by 3-methyl-2-oxobutanoate hydroxymethyltransferase: Sinme_2141, Sinme_5130.
Step 3: 2-Dehydropantoate <=> (R)-Pantoate. Reaction R02472. No gene is listed for this step.
Step 4: New starting compound: L-Aspartate <=> beta-Alanine. Reaction R00489. No gene is listed for this step.
Step 5: (R)-Pantoate + beta-Alanine <=> Pantothenate. ATP + (R)-Pantoate + beta-Alanine <=> AMP + Diphosphate + Pantothenate (R02473, EC 6.3.2.1). Catalysed by pantoate--beta-alanine ligase: Sinme_2142.

## Isoleucine biosynthesis, pyruvate => 2-oxobutanoate (module M00535, partly present)
Step 1: Pyruvate <=> (R)-2-Methylmalate. Reaction R07399. No gene is listed for this step.
Step 2: (R)-2-Methylmalate <=> 2-Methylmaleate. (R)-2-Methylmalate <=> 2-Methylmaleate + H2O (R03896, EC 4.2.1.35). Catalysed by 3-isopropylmalate/(R)-2-methylmalate dehydratase large subunit: Sinme_3202; 3-isopropylmalate/(R)-2-methylmalate dehydratase small subunit: Sinme_3174.
Step 3: 2-Methylmaleate <=> D-erythro-3-Methylmalate. 2-Methylmaleate + H2O <=> D-erythro-3-Methylmalate (R03898, EC 4.2.1.35). Catalysed by 3-isopropylmalate/(R)-2-methylmalate dehydratase large subunit: Sinme_3202; 3-isopropylmalate/(R)-2-methylmalate dehydratase small subunit: Sinme_3174.
Step 4: D-erythro-3-Methylmalate <=> 2-Oxobutanoate. 2-Oxobutanoate + CO2 + NADH + H+ <=> D-erythro-3-Methylmalate + NAD+ (R00994, EC 1.1.1.85). Catalysed by 3-isopropylmalate dehydrogenase: Sinme_3302.

## Hydroxyproline degradation, trans-4-hydroxy-L-proline => 2-oxoglutarate (module M00948, partly present)
Step 1: Hydroxyproline <=> cis-4-Hydroxy-D-proline (R03296, EC 5.1.1.8). Catalysed by 4-hydroxyproline epimerase: Sinme_3905.
Step 2: cis-4-Hydroxy-D-proline <=> 1-Pyrroline-4-hydroxy-2-carboxylate. Reaction R11428. No gene is listed for this step.
Step 3: 1-Pyrroline-4-hydroxy-2-carboxylate <=> 2,5-Dioxopentanoate. 1-Pyrroline-4-hydroxy-2-carboxylate + H2O <=> 2,5-Dioxopentanoate + Ammonia (R02280, EC 3.5.4.22). Catalysed by 1-pyrroline-4-hydroxy-2-carboxylate deaminase: Sinme_3914.
Step 4: 2,5-Dioxopentanoate <=> 2-Oxoglutarate. 2,5-Dioxopentanoate + NADP+ + H2O <=> 2-Oxoglutarate + NADPH + H+ (R00264, EC 1.2.1.26, 1.2.1.3). Catalysed by aldehyde dehydrogenase (NAD+): Sinme_2553, Sinme_4900, Sinme_5516, Sinme_6222; 2,5-dioxopentanoate dehydrogenase: Sinme_3911.

## Thiamine salvage pathway, HMP/HET => TMP (module M00899, partly present)
Step 1: 5-(2-Hydroxyethyl)-4-methylthiazole <=> 4-Methyl-5-(2-phosphooxyethyl)thiazole. Reaction R04448. No gene is listed for this step.
Step 2: New starting compound: 4-Amino-5-hydroxymethyl-2-methylpyrimidine <=> 4-Amino-2-methyl-5-(phosphooxymethyl)pyrimidine. ATP + 4-Amino-5-hydroxymethyl-2-methylpyrimidine <=> ADP + 4-Amino-2-methyl-5-(phosphooxymethyl)pyrimidine (R03471, EC 2.7.1.49). Catalysed by hydroxymethylpyrimidine/phosphomethylpyrimidine kinase: Sinme_4627.
Step 3: 4-Amino-2-methyl-5-(phosphooxymethyl)pyrimidine <=> 4-Amino-5-hydroxymethyl-2-methylpyrimidine diphosphate. Reaction R04509 (Sinme_4627), as in step 7 of module M00895.
Step 4: 4-Amino-5-hydroxymethyl-2-methylpyrimidine diphosphate + 4-Methyl-5-(2-phosphooxyethyl)thiazole <=> Thiamin monophosphate. 4-Amino-5-hydroxymethyl-2-methylpyrimidine diphosphate + 4-Methyl-5-(2-phosphooxyethyl)thiazole <=> Diphosphate + Thiamin monophosphate (R03223, EC 2.5.1.3). Catalysed by thiamine-phosphate pyrophosphorylase: Sinme_2835, Sinme_4212.

## CDP-Tyv biosynthesis, Glc-1P => CDP-Par => CDP-Tyv (module M01029, partly present)
Step 1: D-Glucose 1-phosphate <=> CDP-glucose. CTP + D-Glucose 1-phosphate <=> Diphosphate + CDP-glucose (R00956, EC 2.7.7.33). Catalysed by glucose-1-phosphate cytidylyltransferase: Sinme_4481.
Step 2: CDP-glucose <=> CDP-4-dehydro-6-deoxy-D-glucose. CDP-glucose <=> CDP-4-dehydro-6-deoxy-D-glucose + H2O (R02426, EC 4.2.1.45). Catalysed by CDP-glucose 4,6-dehydratase: Sinme_4480.
Step 3: CDP-4-dehydro-6-deoxy-D-glucose <=> CDP-4-dehydro-3,6-dideoxy-D-glucose. Reaction R03391 or R03392. No gene is listed for this step.
Step 4: CDP-4-dehydro-3,6-dideoxy-D-glucose <=> CDP-3,6-dideoxy-D-glucose. Reaction R04265. No gene is listed for this step.
Step 5: CDP-3,6-dideoxy-D-glucose <=> CDP-3,6-dideoxy-D-mannose (R04266, EC 5.1.3.10). Catalysed by CDP-paratose 2-epimerase: Sinme_3929.

## UDP-MurNAc biosynthesis, anhMurNAc => UDP-MurNAc (module M00996, partly present)
Step 1: 1,6-Anhydro-N-acetyl-beta-muramate <=> N-Acetylmuramic acid 6-phosphate. ATP + 1,6-Anhydro-N-acetyl-beta-muramate + H2O <=> ADP + N-Acetylmuramic acid 6-phosphate (R12755, EC 2.7.1.170). Catalysed by anhydro-N-acetylmuramic acid kinase: Sinme_1643.
Step 2: N-Acetylmuramic acid 6-phosphate <=> N-Acetylmuramate. Reaction R11785. No gene is listed for this step.
Step 3: N-Acetylmuramate <=> N-Acetylmuramic acid alpha-1-phosphate. N-Acetylmuramate + ATP <=> N-Acetylmuramic acid alpha-1-phosphate + ADP (R11024, EC 2.7.1.221). Catalysed by N-acetylmuramate 1-kinase: Sinme_3368.
Step 4: N-Acetylmuramic acid alpha-1-phosphate <=> UDP-N-acetylmuramate. N-Acetylmuramic acid alpha-1-phosphate + UTP <=> UDP-N-acetylmuramate + Diphosphate (R11025, EC 2.7.7.99). Catalysed by N-acetyl-alpha-D-muramate 1-phosphate uridylyltransferase: Sinme_3367.

## C10-C20 isoprenoid biosynthesis, bacteria (module M00364, partly present)
Step 1: Dimethylallyl diphosphate + Isopentenyl diphosphate <=> Geranyl diphosphate. Dimethylallyl diphosphate + Isopentenyl diphosphate <=> Diphosphate + Geranyl diphosphate (R01658, EC 2.5.1.1). Catalysed by farnesyl diphosphate synthase: Sinme_3264.
Step 2: Geranyl diphosphate + Isopentenyl diphosphate <=> trans,trans-Farnesyl diphosphate. Geranyl diphosphate + Isopentenyl diphosphate <=> Diphosphate + trans,trans-Farnesyl diphosphate (R02003, EC 2.5.1.10). Catalysed by farnesyl diphosphate synthase: Sinme_3264.
Step 3: trans,trans-Farnesyl diphosphate + Isopentenyl diphosphate <=> Geranylgeranyl diphosphate. Reaction R02061. No gene is listed for this step.

## Glycogen degradation, glycogen => glucose-6P (module M00855, partly present)
Step 1: Starch <=> D-Glucose 1-phosphate. Starch + Orthophosphate <=> Amylose + D-Glucose 1-phosphate (R02111, EC 2.4.1.1). Catalysed by glycogen phosphorylase: Sinme_2897; glycogen debranching enzyme: Sinme_2902.
Step 2: D-Glucose 1-phosphate <=> D-Glucose 6-phosphate (R08639, EC 5.4.2.2). Catalysed by phosphoglucomutase: Sinme_2901.

## Further reactions
  3-Hydroxypropionyl-CoA <=> Propenoyl-CoA. 3-Hydroxypropionyl-CoA <=> Propenoyl-CoA + H2O (R03045, EC 4.2.1.17). Catalysed by enoyl-CoA hydratase: Sinme_3697; 3-hydroxyacyl-CoA dehydrogenase / enoyl-CoA hydratase / 3-hydroxybutyryl-CoA epimerase: Sinme_0176.
  Catechol <=> 2-Hydroxymuconate semialdehyde. Catechol + Oxygen <=> 2-Hydroxymuconate semialdehyde (R00816, EC 1.13.11.2). Catalysed by catechol 2,3-dioxygenase: Sinme_0695.
  2-Hydroxymuconate <=> gamma-Oxalocrotonate (R03966, EC 5.3.2.6). Catalysed by 4-oxalocrotonate tautomerase: Sinme_1940, Sinme_3963, Sinme_5858.
  4-Methylcatechol <=> 2-Hydroxy-5-methyl-cis,cis-muconic semialdehyde. 4-Methylcatechol + Oxygen <=> 2-Hydroxy-5-methyl-cis,cis-muconic semialdehyde (R05295, EC 1.13.11.2). Catalysed by catechol 2,3-dioxygenase: Sinme_0695.
  2-Hydroxy-5-methyl-cis,cis-muconate <=> 2-Oxo-5-methyl-cis-muconate (R05389, EC 5.3.2.6). Catalysed by 4-oxalocrotonate tautomerase: Sinme_1940, Sinme_3963, Sinme_5858.
  Pyruvate <=> Oxaloacetate. ATP + Pyruvate + HCO3- <=> ADP + Orthophosphate + Oxaloacetate (R00344, EC 6.4.1.1). Catalysed by pyruvate carboxylase: Sinme_3273.
  Acetoacetyl-CoA <=> (R)-3-Hydroxybutanoyl-CoA. (R)-3-Hydroxybutanoyl-CoA + NADP+ <=> Acetoacetyl-CoA + NADPH + H+ (R01977, EC 1.1.1.36). Catalysed by acetoacetyl-CoA reductase: Sinme_3258.
  (2S)-Ethylmalonyl-CoA <=> (2R)-Ethylmalonyl-CoA (R09979, EC 5.1.99.1). Catalysed by methylmalonyl-CoA/ethylmalonyl-CoA epimerase: Sinme_1079.
  2-Oxoglutarate <=> L-Glutamate. L-Glutamate + NADP+ + H2O <=> 2-Oxoglutarate + Ammonia + NADPH + H+ (R00248, EC 1.4.1.13, 1.4.1.4). Catalysed by glutamate dehydrogenase (NADP+): Sinme_5372, Sinme_6418, Sinme_6487; glutamate synthase (NADPH) large chain: Sinme_2866, Sinme_6733; glutamate synthase (NADPH) small chain: Sinme_2865.
  5'-Methylthioadenosine <=> 5-Methylthio-D-ribose. 5'-Methylthioadenosine + H2O <=> Adenine + 5-Methylthio-D-ribose (R01401, EC 3.2.2.9). Catalysed by adenosylhomocysteine nucleosidase: Sinme_3644.
  5-Methylthio-D-ribose <=> S-Methyl-5-thio-D-ribose 1-phosphate. ATP + 5-Methylthio-D-ribose <=> ADP + S-Methyl-5-thio-D-ribose 1-phosphate (R04143, EC 2.7.1.100). Catalysed by 5-methylthioribose kinase: Sinme_4207.
  5'-Methylthioadenosine <=> S-Methyl-5-thio-D-ribose 1-phosphate. 5'-Methylthioadenosine + Orthophosphate <=> Adenine + S-Methyl-5-thio-D-ribose 1-phosphate (R01402, EC 2.4.2.28). Catalysed by purine-nucleoside/S-methyl-5'-thioadenosine phosphorylase / adenosine deaminase: Sinme_2390.
  S-Methyl-5-thio-D-ribose 1-phosphate <=> S-Methyl-5-thio-D-ribulose 1-phosphate (R04420, EC 5.3.1.23). Catalysed by methylthioribose-1-phosphate isomerase: Sinme_4206.
  4-Methylthio-2-oxobutanoic acid <=> L-Methionine. 4-Methylthio-2-oxobutanoic acid + L-Glutamate <=> L-Methionine + 2-Oxoglutarate (R07396, EC 2.6.1.57). Catalysed by aromatic-amino-acid transaminase: Sinme_3636.
  Geranylgeranyl diphosphate <=> Prephytoene diphosphate. 2 Geranylgeranyl diphosphate <=> Diphosphate + Prephytoene diphosphate (R02065, EC 2.5.1.32). Catalysed by 15-cis-phytoene synthase: Sinme_1343.
  Prephytoene diphosphate <=> 15-cis-Phytoene. Prephytoene diphosphate <=> Diphosphate + 15-cis-Phytoene (R04218, EC 2.5.1.32). Catalysed by 15-cis-phytoene synthase: Sinme_1343.
  trans-Anhydromevalonate 5-phosphate <=> Isopentenyl phosphate. trans-Anhydromevalonate 5-phosphate <=> Isopentenyl phosphate + CO2 (R12895, EC 4.1.1.126). Catalysed by flavin prenyltransferase: Sinme_4032.
  Phosphoenolpyruvate <=> Pyruvate. ATP + Pyruvate <=> ADP + Phosphoenolpyruvate (R00200, EC 2.7.1.40). Catalysed by pyruvate kinase: Sinme_2844.
  (5S,6S)-6-Amino-5-hydroxycyclohexa-1,3-diene-1-carboxylate <=> (1R,6S)-6-Amino-5-oxocyclohex-2-ene-1-carboxylate (R09707, EC 5.3.3.17). Catalysed by trans-2,3-dihydro-3-hydroxyanthranilate isomerase: Sinme_2017, Sinme_2823.
  5-Oxopentanoate <=> Glutarate. 5-Oxopentanoate + NAD+ + H2O <=> Glutarate + NADH + H+ (R02401, EC 1.2.1.20). Catalysed by succinate-semialdehyde dehydrogenase / glutarate-semialdehyde dehydrogenase: Sinme_3346, Sinme_3800, Sinme_4853, Sinme_5355, Sinme_6365.
  (S)-2-Hydroxyglutarate <=> 2-Oxoglutarate. (S)-2-Hydroxyglutarate + Quinone <=> 2-Oxoglutarate + Hydroquinone (R12217, EC 1.1.5.13). Catalysed by (S)-2-hydroxyglutarate dehydrogenase: Sinme_4066.
  Glutarate <=> Glutaryl-CoA. Glutarate + Succinyl-CoA <=> Glutaryl-CoA + Succinate (R13035, EC 2.8.3.-). Catalysed by glutaryl-CoA transferase: Sinme_4856.
  Glutaryl-CoA <=> Crotonoyl-CoA. Glutaryl-CoA + Electron-transferring flavoprotein <=> Crotonoyl-CoA + Reduced electron-transferring flavoprotein + CO2 (R02488, EC 1.3.8.6). Catalysed by glutaryl-CoA dehydrogenase: Sinme_4857.
  D-Lysine <=> 6-Amino-2-oxohexanoate (R13034). Catalysed by D-lysine oxidase: Sinme_0447.
  Delta1-Piperideine-2-carboxylate <=> L-Pipecolate. L-Pipecolate + NADP+ <=> Delta1-Piperideine-2-carboxylate + NADPH + H+ (R02203, EC 1.5.1.21). Catalysed by delta1-piperideine-2-carboxylate reductase: Sinme_3912.
  L-Pipecolate <=> (S)-2,3,4,5-Tetrahydropyridine-2-carboxylate. (S)-2,3,4,5-Tetrahydropyridine-2-carboxylate <=> L-Pipecolate (R08414). Catalysed by L-pipecolate oxidase: Sinme_2189.
  L-2-Aminoadipate 6-semialdehyde <=> L-2-Aminoadipate (R13037). Catalysed by L-aminoadipate-semialdehyde dehydrogenase: Sinme_3282.
  2-Oxoadipate <=> (R)-2-Hydroxyglutarate. 2-Oxoadipate + Oxygen <=> (R)-2-Hydroxyglutarate + CO2 (R13011, EC 1.13.11.93). Catalysed by 2-oxoadipate dioxygenase/decarboxylase: Sinme_3280.
  D-Glycerate <=> 2-Phospho-D-glycerate. D-Glycerate + ATP <=> 2-Phospho-D-glycerate + ADP (R08572, EC 2.7.1.165). Catalysed by glycerate 2-kinase: Sinme_3286, Sinme_4350, Sinme_5960.
  D-Ribulose 1-phosphate <=> Glycerone phosphate. D-Ribulose 1-phosphate <=> Glycerone phosphate + Glycolaldehyde (R12696, EC 4.1.2.17). Catalysed by L-fuculose-phosphate aldolase: Sinme_2213, Sinme_3701.
  Demethylmenaquinol <=> Menaquinol. Demethylmenaquinol + S-Adenosyl-L-methionine <=> Menaquinol + S-Adenosyl-L-homocysteine (R09736, EC 2.1.1.163). Catalysed by demethylmenaquinone methyltransferase / 2-methoxy-6-polyprenyl-1,4-benzoquinol methylase: Sinme_3695.
  Xylitol <=> D-Xylulose. Xylitol + NAD+ <=> D-Xylulose + NADH + H+ (R01896, EC 1.1.1.14, 1.1.1.9). Catalysed by L-iditol 2-dehydrogenase: Sinme_4571; D-xylulose reductase: Sinme_2575.
  D-Xylulose <=> D-Xylulose 5-phosphate. ATP + D-Xylulose <=> ADP + D-Xylulose 5-phosphate (R01639, EC 2.7.1.17). Catalysed by xylulokinase: Sinme_2613, Sinme_2620, Sinme_2949.
  trans-Cinnamate <=> cis-3-(3-Carboxyethenyl)-3,5-cyclohexadiene-1,2-diol. trans-Cinnamate + Oxygen + NADH + H+ <=> cis-3-(3-Carboxyethenyl)-3,5-cyclohexadiene-1,2-diol + NAD+ (R06783, EC 1.14.12.19). Catalysed by 3-phenylpropionate/trans-cinnamate dioxygenase ferredoxin reductase component: Sinme_0500, Sinme_2573, Sinme_2577, Sinme_5131; 3-phenylpropionate/trans-cinnamate dioxygenase ferredoxin component: Sinme_2576, Sinme_5132.
  Coproporphyrin III <=> Fe-coproporphyrin III. Fe-coproporphyrin III + 2 H+ <=> Coproporphyrin III + Fe2+ (R11329, EC 4.99.1.9). Catalysed by protoporphyrin/coproporphyrin ferrochelatase: Sinme_2858.
  D-Fructose 6-phosphate <=> D-Mannose 6-phosphate. D-Mannose 6-phosphate <=> D-Fructose 6-phosphate (R00772, EC 5.3.1.8). Catalysed by mannose-6-phosphate isomerase: Sinme_3035.
  L-Galactose <=> L-Galactono-1,4-lactone. L-Galactose + NAD+ <=> L-Galactono-1,4-lactone + NADH + H+ (R07675, EC 1.1.1.122). Catalysed by D-threo-aldose 1-dehydrogenase: Sinme_3350, Sinme_5959.
  Oxaloacetate <=> L-Aspartate. L-Aspartate + 2-Oxoglutarate <=> Oxaloacetate + L-Glutamate (R00355, EC 2.6.1.1). Catalysed by aspartate aminotransferase: Sinme_2370, Sinme_3283, Sinme_5759, Sinme_6917.
  Glycine <=> 5-Aminolevulinate. Succinyl-CoA + Glycine <=> 5-Aminolevulinate + CoA + CO2 (R00830, EC 2.3.1.37). Catalysed by 5-aminolevulinate synthase: Sinme_3043, Sinme_6249.
  Sirohydrochlorin <=> Siroheme. Siroheme + 2 H+ <=> Fe2+ + Sirohydrochlorin (R02864, EC 4.99.1.4). Catalysed by uroporphyrin-III C-methyltransferase / precorrin-2 dehydrogenase / sirohydrochlorin ferrochelatase: Sinme_1270, Sinme_4605.
  N-Acetyl-L-citrulline <=> L-Citrulline. N-Acetyl-L-citrulline + H2O <=> Acetate + L-Citrulline (R09107, EC 3.5.1.16). Catalysed by acetylornithine deacetylase: Sinme_6219.
  Anthraniloyl-CoA <=> 2-Methylquinolin-4-ol. Anthraniloyl-CoA + 2 Malonyl-CoA <=> 2-Methylquinolin-4-ol + 3 CO2 + 3 CoA (R12049, EC 2.3.1.-). Catalysed by acyl carrier protein: Sinme_0939, Sinme_1392, Sinme_2286, Sinme_5036, Sinme_5089, Sinme_5186, Sinme_5610, Sinme_6532.
  Indoleglycerol phosphate <=> Indole. Indoleglycerol phosphate <=> Indole + D-Glyceraldehyde 3-phosphate (R02340, EC 4.2.1.20). Catalysed by tryptophan synthase alpha chain: Sinme_3360; tryptophan synthase beta chain: Sinme_3359.
  Nitrogen <=> Ammonia. 16 ATP + Nitrogen + 8 Reduced ferredoxin + 8 H+ + 16 H2O <=> 16 Orthophosphate + 16 ADP + 8 Oxidized ferredoxin + 2 Ammonia + Hydrogen (R05185, EC 1.18.6.1). Catalysed by nitrogenase molybdenum-iron protein alpha chain: Sinme_6351; nitrogenase iron protein NifH: Sinme_6352; nitrogenase molybdenum-iron protein beta chain: Sinme_6350.
  Acetate <=> Acetyl-CoA. ATP + Acetate + CoA <=> AMP + Diphosphate + Acetyl-CoA (R00235, EC 6.2.1.1). Catalysed by acetyl-CoA synthetase: Sinme_2686, Sinme_3318.
  L-Gulonate <=> L-Gulono-1,4-lactone. L-Gulono-1,4-lactone + H2O <=> L-Gulonate (R02933, EC 3.1.1.17). Catalysed by gluconolactonase: Sinme_3731, Sinme_5391.
  5,10-Methylenetetrahydrofolate <=> 5-Methyltetrahydrofolate. 5-Methyltetrahydrofolate + NAD+ <=> 5,10-Methylenetetrahydrofolate + NADH + H+ (R07168, EC 1.5.1.54). Catalysed by methylenetetrahydrofolate reductase (NADH): Sinme_1958, Sinme_2179.
  5-Aminopentanal <=> 5-Aminopentanoate. 5-Aminopentanal + NAD+ + H2O <=> 5-Aminopentanoate + NADH + H+ (R12215, EC 1.2.1.19). Catalysed by aminobutyraldehyde dehydrogenase: Sinme_2248.
  Phosphoenolpyruvate <=> 3-Phosphonopyruvate (R00661, EC 5.4.2.9). Catalysed by phosphoenolpyruvate phosphomutase: Sinme_5760, Sinme_6918.
  Thiamine <=> Thiamin diphosphate. ATP + Thiamine <=> AMP + Thiamin diphosphate (R00619, EC 2.7.6.2). Catalysed by thiamine pyrophosphokinase: Sinme_3247.
  2-trans,6-trans-Farnesal <=> Farnesoic acid. 2-trans,6-trans-Farnesal + NAD+ + H2O <=> Farnesoic acid + NADH + H+ (R08146, EC 1.2.1.3). Catalysed by aldehyde dehydrogenase (NAD+): Sinme_2553, Sinme_4900, Sinme_5516, Sinme_6222.
  Pimeloyl-[acyl-carrier protein] <=> 8-Amino-7-oxononanoate. Pimeloyl-[acyl-carrier protein] + L-Alanine <=> 8-Amino-7-oxononanoate + Acyl-carrier protein + CO2 (R10124, EC 2.3.1.47). Catalysed by 8-amino-7-oxononanoate synthase: Sinme_6667, Sinme_6744.
  Pimeloyl-CoA <=> 8-Amino-7-oxononanoate. Pimeloyl-CoA + L-Alanine <=> 8-Amino-7-oxononanoate + CoA + CO2 (R03210, EC 2.3.1.47). Catalysed by 8-amino-7-oxononanoate synthase: Sinme_6667, Sinme_6744.
  Nicotinate <=> 6-Hydroxynicotinate. Nicotinate + H2O + 2 Ferricytochrome <=> 6-Hydroxynicotinate + 2 Ferrocytochrome + 2 H+ (R09473, EC 1.17.2.1). Catalysed by nicotinate dehydrogenase subunit A: Sinme_3775; nicotinate dehydrogenase subunit B: Sinme_3774.
  Maleic acid <=> Fumarate (R01087, EC 5.2.1.1). Catalysed by maleate isomerase: Sinme_3749, Sinme_6483, Sinme_6720.
  L-Threonine <=> 2-Oxobutanoate. L-Threonine <=> 2-Oxobutanoate + Ammonia (R00996, EC 4.3.1.19). Catalysed by threonine dehydratase: Sinme_1529, Sinme_3748, Sinme_6238.
  (Gal)1 (GlcNAc)2 (S)1 <=> (Gal)1 (GlcNAc)1 (S)1. G13074 + H2O <=> G01391 + N-Acetyl-D-glucosamine (R07809, EC 3.2.1.52). Catalysed by hexosaminidase: Sinme_4878.
  (Gal)1 (GlcNAc)2 (S)2 <=> (Gal)1 (GlcNAc)1 (S)1. G13073 + H2O <=> G01391 + N-Acetyl-D-glucosamine 6-sulfate (R07810, EC 3.2.1.52). Catalysed by hexosaminidase: Sinme_4878.
